Cardiolipin Biosynthesis CL(11:0/19:0/i-21:0/i-21:0) (SMP0259862)

Organism: Mus musculus
Category: Metabolite Pathway / Metabolic

Description
Cardiolipin (CL) is an important component of the inner mitochondrial membrane where it constitutes about 20% of the total lipid composition. It is essential for the optimal function of numerous enzymes that are involved in mitochondrial energy metabolism (Wikipedia). Cardiolipin biosynthesis occurs mainly in the mitochondria, but there also exists an alternative synthesis route for CDP-diacylglycerol that takes place in the endoplasmic reticulum. This second route may supplement this pathway. All membrane-localized enzymes are coloured dark green in the image. First, dihydroxyacetone phosphate (or glycerone phosphate) from glycolysis is used by the cytosolic enzyme glycerol-3-phosphate dehydrogenase [NAD(+)] to synthesize sn-glycerol 3-phosphate. Second, the mitochondrial outer membrane enzyme glycerol-3-phosphate acyltransferase esterifies an acyl-group to the sn-1 position of sn-glycerol 3-phosphate to form 1-acyl-sn-glycerol 3-phosphate (lysophosphatidic acid or LPA). Third, the enzyme 1-acyl-sn-glycerol-3-phosphate acyltransferase converts LPA into phosphatidic acid (PA or 1,2-diacyl-sn-glycerol 3-phosphate) by esterifying an acyl-group to the sn-2 position of the glycerol backbone. PA is then transferred to the inner mitochondrial membrane to continue cardiolipin synthesis. Fourth, magnesium-dependent phosphatidate cytidylyltransferase catalyzes the conversion of PA into CDP-diacylglycerol. Fifth, CDP-diacylglycerol--glycerol-3-phosphate 3-phosphatidyltransferase synthesizes phosphatidylglycerophosphate (PGP). Sixth, phosphatidylglycerophosphatase and protein-tyrosine phosphatase dephosphorylates PGP to form phosphatidylglycerol (PG). Last, cardiolipin synthase catalyzes the synthesis of cardiolipin by transferring a phosphatidyl group from a second CDP-diacylglycerol to PG. It requires a divalent metal cation cofactor.

References
PMID 3027100, PMID 3755721, PMID 3015943, PMID 1721057, PMID 16682971, PMID 16141072